Lactobacillus johnsonii strain UMNLJ94 (Tjmoutinho/Lactobacillus): Drug metabolism - cytochrome P450
Organism: Lactobacillus johnsonii
3 reactions and 1 gene.
The model file names no subsystems; reactions are grouped by the subsystem or pathway that their identifiers have in BiGG, VMH, KEGG or MetaCyc, so a group may be only a fragment of its pathway.

1. 4-hydroxy-5-phenyltetrahydro-1,3-oxazin-2-one:NAD+ oxidoreductase (rxn11838_c), EC 1.1.1.1
   NAD + 4-Hydroxy-5-phenyltetrahydro-1,3-oxazin-2-one ⇌ NADH + H+ + 5-Phenyl-1,3-oxazinane-2,4-dione  (cytosol)
   Genes: 33959_._347_._peg_._38

2. alcophosphamide:NAD+ oxidoreductase (rxn11809_c), EC 1.1.1.1
   NADH + H+ + Aldophosphamide ⇌ NAD + Alcophosphamide  (cytosol)
   Genes: 33959_._347_._peg_._38

3. 2-phenyl-1,3-propanediol monocarbamate:NAD+ oxidoreductase (rxn11834_c), EC 1.1.1.1
   NAD + 2-Phenyl-1,3-propanediol monocarbamate ⇌ NADH + H+ + 3-Carbamoyl-2-phenylpropionaldehyde  (cytosol)
   Genes: 33959_._347_._peg_._38